645464.3 (emmamglass/Bacterial_Pathogens_GENRE_Database), a genome-scale metabolic model of Campylobacter jejuni subsp. jejuni M1: subsystems with one or two reactions
The model file names no subsystems; reactions are grouped by the subsystem or pathway that their identifiers have in BiGG, VMH, KEGG or MetaCyc, so a group may be only a fragment of its pathway.
Gene identifiers with a prefix, such as cjm:CJM1_0742, appear to be sequence matches in KEGG and can belong to other species.

Phenylpropanoid biosynthesis
- 4-Coumarate + H+ => 4-Vinylphenol + CO2 in the cytosol. phenylacrylic acid decarboxylase (EC 4.1.1.-), encoded by cjm:CJM1_0742.
- Caffeate + H+ => 3,4-Dihydroxystyrene + CO2 in the cytosol. rxn02415 (EC 4.1.1.-), encoded by cjm:CJM1_0742.

C5-Branched dibasic acid metabolism
- Itaconate + ATP + CoA <=> Itaconyl-CoA + ADP + Phosphate in the cytosol. Itaconate--CoA ligase (ADP-forming) (EC 6.2.1.5), encoded by cjj:CJJ81176_0559 or cju:C8J_0494.

molybdenum cofactor biosynthesis
- Molybdopterin + ATP <=> 5'-O-{[({[(5aR,8R,9aR)-2-amino-4-oxo-6-sulfanyl-7-sulfido-3,5,5a,8,9a,10-hexahydro-4H-pyrano[3,2-g]pteridin-8-yl]methoxy}phosphinato)oxy]phosphinato}adenosine + PPi in the cytosol. ATP:molybdopterin adenylyltransferase (EC 2.7.7.75), encoded by cju:C8J_0692.
- Molybdate + 5'-O-{[({[(5aR,8R,9aR)-2-amino-4-oxo-6-sulfanyl-7-sulfido-3,5,5a,8,9a,10-hexahydro-4H-pyrano[3,2-g]pteridin-8-yl]methoxy}phosphinato)oxy]phosphinato}adenosine + H+ <=> Mo-molybdopterin + H2O + AMP in the cytosol. Adenylyl-Molybdopterin:Molybdate Molybdate Transferase (Amp-Forming) (EC 2.10.1.1), encoded by cju:C8J_1422 or cju:C8J_0804 or iva:Isova_2221 or pds:CAY62_06185 or aai:AARI_04680 or fpl:Ferp_1948.

Butirosin and neomycin biosynthesis
- NADPH + FMN + H+ <=> NADP + FMNH2 in the cytosol. FMN reductase (EC 1.5.1.-, 1.5.1.29, 1.5.1.38), encoded by arh:AHiyo8_35660.

beta-alanine biosynthesis II
- ATP + CoA + Propionate => PPi + AMP + H+ + Propionyl-CoA in the cytosol. Propionate--Coa Ligase (EC 6.2.1.1, 6.2.1.17), encoded by cju:C8J_1436.

Drug metabolism - other enzymes
- 6-Thioinosine 5'-monophosphate + H2O + NAD <=> 6-Thioxanthine 5'-monophosphate + NADH + H+ in the cytosol. 6-thioinosine 5'-monophosphate:NAD+ oxidoreductase (EC 1.1.1.205), encoded by cju:C8J_0999 or net:Neut_2250.
- L-Glutamine + 6-Thioxanthine 5'-monophosphate + H2O + ATP <=> 6-Thioguanosine monophosphate + PPi + AMP + L-Glutamate + 3 H+ in the cytosol. 6-Thioxanthine 5'-Monophosphate:L-Glutamine Amido-Ligase (Amp-Forming) (EC 6.3.5.2), encoded by cju:C8J_1191.

Fatty Acid Degradation
- Higher fatty acid + ATP + ACP <=> PPi + AMP + H+ + Acyl-[acyl-carrier protein] in the cytosol. Long-chain-fatty-acid:[acyl-carrier-protein] ligase (AMP-forming) (EC 6.2.1.20), encoded by cju:C8J_0881.
- 1-Alcohol + NAD <=> NADH + H+ + RCHO in the cytosol. primary_alcohol:NAD+ oxidoreductase (EC 1.1.1.1, 1.1.1.71), encoded by xyl:ET495_11770.

Styrene degradation
- Acrylamide + H2O => Acrylate + NH3 in the cytosol. Acrylamidase (EC 3.5.1.4), encoded by lagg:B0E33_10030 or vei:Veis_0353.
- NH3 + PACT => Benzyl cyanide + 2 H2O + H+ in the cytosol. NIT2 (NITRILASE 2) (EC 3.5.5.1), encoded by cju:C8J_0997.

Chloroalkane and chloroalkene degradation
- Ethyne + H2O + ATP + H+ + Reducedferredoxin <=> Ethylene + ADP + Phosphate + Oxidizedferredoxin in the cytosol. Reduced Ferredoxin:Acetylene Oxidoreductase (Atp-Hydrolysing) (EC 1.18.6.1), encoded by mae:Maeo_0506 or ctyk:CTK_C16040.
- cis-3-Chloro-2-propene-1-ol + NAD <=> cis-3-Chloroallyl aldehyde + NADH + H+ in the cytosol. cis-3-Chloro-2-propene-1-ol:NAD+ oxidoreductase (EC 1.1.1.1), encoded by xyl:ET495_11770.

Ascorbate and aldarate metabolism
- L-Gulonolactone + H2O <=> Gulonate + H+ in the cytosol. L-Gulono-1,4-lactone lactonohydrolase (EC 3.1.1.17, 3.1.1.25), encoded by ala:BFG52_08580.
- L-Ascorbate 6-phosphate + H2O <=> 3-keto-L-gulonate-6-phosphate in the cytosol. L-ascorbate 6-phosphate lactonase (EC 3.1.1.-), encoded by slg:SLGD_01534.

Caprolactam degradation
- 2-Oxepanone + H2O => 6-Hydroxyhexanoate + H+ in the cytosol. epsilon-Caprolactone lactonohydrolase (EC 3.1.1.-, 3.1.1.17), encoded by ala:BFG52_08580.

base-degraded thiamine salvage
- NH3 + Toxopyrimidine => (4-amino-2-methylpyrimidin-5-yl)methanaminium + H2O + H+ in the cytosol. 4-amino-5-aminomethyl-2-methylpyrimidine aminohydrolase (EC 3.5.99.2), encoded by cju:C8J_0415.

Biosynthesis of ansamycins
- ribose-5-phosphate + Aminofructose 6-phosphate <=> Iminoerythrose 4-phosphate + Sedoheptulose7-phosphate in the cytosol. 1-deoxy-1-imino-D-erythrose 4-phosphate synthase (EC 2.2.1.1), encoded by cjm:CJM1_1587.

Carbon fixation in photosynthetic organisms
- D-fructose-6-phosphate + Glyceraldehyde3-phosphate <=> D-Xylulose5-phosphate + D-Erythrose4-phosphate in the cytosol. Transketolase, Putative (EC 2.2.1.1), encoded by cjm:CJM1_1587.
- Glycerone-phosphate + D-Erythrose4-phosphate <=> Sedoheptulose 1,7-bisphosphate in the cytosol. Sedoheptulose 1,7-Bisphosphate D-Glyceraldehyde-3-Phosphate-Lyase (EC 4.1.2.-, 4.1.2.13), encoded by cju:C8J_0559.

dTDP-3-acetamido-alpha-D-fucose biosynthesis
- dTDP-3-amino-3,6-dideoxy-alpha-D-galactopyranose + 2-Oxoglutarate <=> TDP-3-keto-6-deoxy--alphaD-galactose + L-Glutamate in the cytosol. Dtdp-3-Amino-3,6-Dideoxy-Alpha-D-Galactopyranose:2-Oxoglutarate Aminotransferase (EC 2.6.1.90), encoded by ag:AAS55722.
- dTDP-4-oxo-6-deoxy-D-glucose <=> TDP-3-keto-6-deoxy--alphaD-galactose in the cytosol. Dtdp-4-Dehydro-6-Deoxy-Alpha-D-Glucopyranose:Dtdp-3-Dehydro-6-Deoxy-Alpha-D-Galactopyranose Isomerase (EC 5.3.2.3), encoded by ag:AAS55720.

Penicillin and cephalosporin biosynthesis
- Penam + H2O <=> Penicilloic acid + H+ in the cytosol. Penicillin hydrolase (EC 3.5.2.6), encoded by pla:Plav_3016.

Phosphonate and phosphinate metabolism
- 3-Phosphonopyruvate => Phosphoenolpyruvate + H+ in the cytosol. Phosphoenolpyruvate 2,3-phosphonomutase (EC 5.4.2.9), encoded by nja:NSJP_1710.

superpathway of seleno-compound metabolism
- O-Acetyl-L-serine + Selenide <=> Selenocysteine + Acetate in the cytosol. O3-Acetyl-L-serine acetate-lyase (adding hydrogen sulfide) (EC 2.5.1.47), encoded by cjm:CJM1_0877.

Zeatin biosynthesis
- DMAPP + tRNA <=> tRNA containing 6-isopentenyladenosine + PPi in the cytosol. delta2-isopentenyl-diphosphate:tRNA isopentenyltransferase (EC 2.5.1.75), encoded by cju:C8J_0162.

Kdo transfer to lipid IVA III (Chlamydia)
- CMP-KDO + kdo2-lipid iva <=> Kdo3-lipid IVA + CMP + H+ in the cytosol. Cmp-3-Deoxy-D-Manno-Oct-2-Ulosonate:(Kdo)2-Lipid Iva 3-Deoxy-D-Manno-Oct-2-Ulosonate Transferase [(2->8) Glycosidic Bond-Forming] (EC 2.4.99.14), encoded by cju:C8J_0674 or hhl:Halha_2401 or cjm:CJM1_0690 or ntn:D5366_02860.

Xylene degradation
- 2-Hydroxy-5-methyl-cis,cis-muconate <=> 2-Oxo-5-methyl-cis-muconate in the cytosol. 2-Hydroxy-5-Methyl-Cis,Cis-Muconate 2-Oxo-5-Methyl-Cis-Muconate Isomerase (EC 5.3.2.-), encoded by cjj:CJJ81176_0297 or cje:Cj1255.

S-methyl-5'-thioadenosine degradation III
- H2O + H+ + 5-Methylthioadenosine <=> 5'-Deoxy-5'-methylthioinosine + NH3 in the cytosol. S-Methyl-5'-Thioadenosine Amidohydrolase (EC 3.5.4.31), encoded by mvn:Mevan_0800.

Polyketide sugar unit biosynthesis
- dTDP-3-oxo-4,6-dideoxy-D-glucose + L-Glutamate <=> dTDP-3-amino-3,4,6-trideoxy-D-glucose + 2-Oxoglutarate in the cytosol. Dtdp-3-Amino-3,4,6-Trideoxy-D-Glucose:2-Oxoglutarate Aminotransferase (EC 2.6.1.-), encoded by acti:UA75_17820.

Arachidonic acid metabolism
- Lecithin + H2O <=> Arachidonate + 2-Lysolecithin in the cytosol. Phosphatidylcholine 2-acylhydrolase (EC 3.1.1.4), encoded by cju:C8J_1267.

Ether lipid metabolism
- 1-Radyl-2-acyl-sn-glycero-3-phosphocholine + H2O <=> 1-Alkyl-sn-glycero-3-phosphocholine + Carboxylic acid + H+ in the cytosol. Plasmanylcholine 2-acylhydrolase (EC 3.1.1.4), encoded by cju:C8J_1267.
- Plasmenylethanolamine + H2O <=> 1-Alkenylglycerophosphoethanolamine + Carboxylic acid + H+ in the cytosol. Plasmenylethanolamine 2-acylhydrolase (EC 3.1.1.4), encoded by cju:C8J_1267.

Linoleic acid metabolism
- H2O + Lecithin <=> Linoleate + 2-Lysolecithin in the cytosol. Phosphatidylcholine 2-acylhydrolase (EC 3.1.1.4), encoded by cju:C8J_1267.

alpha-Linolenic acid metabolism
- H2O + Lecithin <=> Linolenate + 3-Lysolecithin in the cytosol. rxn07650 (EC 3.1.1.32), encoded by cju:C8J_1267.
- H2O + Lecithin <=> Linolenate + 2-Lysolecithin in the cytosol. rxn07649 (EC 3.1.1.4), encoded by cju:C8J_1267.

Fluorobenzoate degradation
- 5-Fluoromuconolactone + H2O <=> F- + 2 H+ + Maleylacetate in the cytosol. 5-fluoromuconolactone lactonohydrolase (EC 3.1.1.45), encoded by xba:C7S18_18470.
- 4-Fluoromuconolactone + H2O <=> 2 H+ + F- + Maleylacetate in the cytosol. 4-fluoromuconolactone lactonohydrolase (EC 3.1.1.45), encoded by xba:C7S18_18470.

Toluene degradation
- 2-Chloro-5-methyl-cis-dienelactone + H2O <=> 2-Chloro-5-methylmaleylacetate + H+ in the cytosol. Dienelactone Hydrolase (EC 3.1.1.45), encoded by xba:C7S18_18470.
- 3-Chloro-2-methylmaleylacetate + H+ => 3-Chloro-2-methyldienelactone + H2O in the cytosol. Dienelactone Hydrolase (EC 3.1.1.45), encoded by xba:C7S18_18470.

superpathway of (Kdo)2-lipid A biosynthesis
- D-Ribulose5-phosphate <=> D-Arabinose5-phosphate in the cytosol. D-Arabinose-5-Phosphate Aldose-Ketose-Isomerase (EC 5.3.1.13), encoded by cjm:CJM1_1390.

Biosynthesis of unsaturated fatty acids
- 3-Oxostearoyl-CoA + NADPH + H+ <=> 3-Hydroxystearoyl-CoA + NADP in the cytosol. rxn07573 (EC 1.1.1.-), encoded by cju:C8J_0410 or pmx:PERMA_1399.

Tyrosine metabolism
- 3-Fumarylpyruvate + H2O => Pyruvate + H+ + Fumarate in the cytosol. 3-Fumarylpyruvate Fumarylhydrolase (EC 3.7.1.-, 3.7.1.20, 3.7.1.5), encoded by gsr:GS3922_09205.
- 3,4-Dihydroxymandelaldehyde + NADH + H+ <=> 3,4-Dihydroxyphenylethyleneglycol + NAD in the cytosol. 3,4-Dihydroxyphenylglycolaldehyde Reductase (EC 1.1.1.1), encoded by xyl:ET495_11770.

Pentose and glucuronate interconversions
- UTP + Glucose-1-phosphate <=> PPi + UDP-glucose in the cytosol. GALU (EC 2.7.7.9), encoded by cju:C8J_1435.

Steroid degradation
- Androstenedione + A <=> 1,4-Androstadiene-3,17-dione + AH2 in the cytosol. androstenedione:acceptor Delta1-oxidoreductase (EC 1.3.99.4), encoded by doe:DENOEST_0776.

Metabolism of xenobiotics by cytochrome P450
- Chloral hydrate + NADH + H+ <=> Trichloroethanol + H2O + NAD in the cytosol. Trichloroethanol:NAD+ oxidoreductase (EC 1.1.1.1), encoded by xyl:ET495_11770.

Naphthalene degradation
- (2-Naphthyl)methanol + NAD <=> 2-Naphthaldehyde + NADH + H+ in the cytosol. Alcohol:Nad+ Oxidoreductase (EC 1.1.1.1), encoded by xyl:ET495_11770.
- 1-Naphthalenemethanol + NAD <=> 1-Naphthaldehyde + NADH + H+ in the cytosol. 1-Hydroxymethylnaphthalene:Nad+ Oxidoreductase (EC 1.1.1.1), encoded by xyl:ET495_11770.

Retinol metabolism
- Retinol + NAD <=> Retinal + NADH + H+ in the cytosol. Retinol Dehydrogenase (EC 1.1.1.1, 1.1.1.105), encoded by xyl:ET495_11770.

beta-Alanine metabolism
- L-Aspartate + H+ => beta-Alanine + CO2 in the cytosol. L-Aspartate 1-Carboxy-Lyase (Beta-Alanine-Forming) (EC 4.1.1.11, 4.1.1.15), encoded by hey:MWE_1561.

cyanate degradation
- H+ + H2CO3 <=> H2O + CO2 in the cytosol. Carbonic acid hydro-lyase (EC 4.2.1.1), encoded by cje:Cj0237.

Lysine degradation
- N6,N6,N6-Trimethyl-L-lysine + 2 Protein <=> Protein N6,N6,N6-trimethyl-L-lysine + 2 H2O in the cytosol. rxn11598 (EC 3.4.-.-), no gene assigned.

lovastatin biosynthesis
- 11 NADPH + S-Adenosyl-L-methionine + Acetyl-CoA + 18 H+ + 8 Malonyl-CoA => Dihydromonacolin L + 6 H2O + 11 NADP + 9 CoA + 8 CO2 + S-Adenosyl-homocysteine in the cytosol. Acyl-Coa:Malonyl-Coa C-Acyltransferase (Decarboxylating, Oxoacyl- And Enoyl-Reducing, Thioester-Hydrolysing) (EC 2.3.1.161), no gene assigned.

hydrogen sulfide biosynthesis II (mammalian)
- L-Cysteine <=> H2S + (2R)-2-azaniumyl-4-{[(2R)-2-azaniumyl-2-carboxylatoethyl]sulfanyl}butanoate in the cytosol. rxn45238_c, no gene assigned.

superpathway of coenzyme A biosynthesis III (mammals)
- ADP + H+ => ATP + PAN in the cytosol. type III pantothenate kinase (EC 2.7.1.33), no gene assigned.

superpathway of L-arginine, putrescine, and 4-aminobutanoate degradation
- ATP + L-Glutamate + Putrescine => ADP + Phosphate + H+ in the cytosol. rxn41010_c (EC 6.3.1.11), no gene assigned.

superpathway of indole-3-acetate conjugate biosynthesis
- ATP + L-Leucine + Indoleacetate => PPi + AMP + H+ in the cytosol. rxn46381_c, no gene assigned.

reactive oxygen species degradation
- 2 H2O => H2O2 + 2 GSH in the cytosol. rxn48170_c (EC 1.11.1.9), no gene assigned.

archaetidylserine and archaetidylethanolamine biosynthesis
- (2S)-2,3-bis{[(3R,7R,11R)-3,7,11,15-tetramethylhexadecyl]oxy}propyl phosphate + 16 Oxidized-ferredoxins <=> 2,3-Bis-O-(geranylgeranyl)glycerol 1-phosphate + 16 H+ + 16 Reduced-ferredoxins in the cytosol. rxn45744_c, no gene assigned.

C4 photosynthetic carbon assimilation cycle, NAD-ME type
- L-Aspartate [extracellular] <=> L-Aspartate [cytosol]. L-aspartate transport via diffusion (extracellular to periplasm), no gene assigned.

L-lysine biosynthesis I
- Pyruvate + L-Aspartate4-semialdehyde => 2 H2O + H+ + Dihydrodipicolinate in the cytosol. Dihydrodipicolinic Acid Synthase (EC 4.2.1.52), no gene assigned.